One subsystem of EMBL GEMs Gemmiger formicilis ATCC 27749, a genome-scale metabolic model of Gemmiger formicilis ATCC 27749: 5 reactions and 5 genes.
The model file names no subsystems; reactions are grouped by the subsystem or pathway that their identifiers have in BiGG, VMH, KEGG or MetaCyc, so a group may be only a fragment of its pathway.

1. Lacaldehyde reductase (R-propane-1,2-diol forming), EC 1.1.1.77
   H+ + D-Lactaldehyde + Nicotinamide adenine dinucleotide - reduced ⇌ (R)-Propane-1,2-diol + Nicotinamide adenine dinucleotide  (cytosol)
   Genes: WP_078785005.1

2. Methylglyoxal synthase, EC 4.2.3.3
   Dihydroxyacetone phosphate → Methylglyoxal + Phosphate  (cytosol)
   Genes: ACDE48_RS09875 (can also be spontaneous)

3. Aldose reductase (methylglyoxal), EC 1.1.1.-
   H+ + Methylglyoxal + Nicotinamide adenine dinucleotide phosphate - reduced → Acetol + Nicotinamide adenine dinucleotide phosphate  (cytosol)
   Genes: WP_078785150.1

4. Lactoylglutathione lyase, EC 4.4.1.5
   Reduced glutathione + Methylglyoxal → (R)-S-Lactoylglutathione  (cytosol)
   Genes: WP_078783026.1

5. Hydroxyacylglutathione hydrolase, EC 3.1.2.6
   H2O + (R)-S-Lactoylglutathione → Reduced glutathione + H+ + D-Lactate  (cytosol)
   Genes: WP_078784030.1

Genes: WP_078785150.1, WP_078784030.1, WP_078785005.1, WP_078783026.1, ACDE48_RS09875

Subsystem: Methylglyoxal Metabolism